One subsystem of Path2Models BMID000000140250, a genome-scale metabolic model of Bacillus anthracis str. Sterne: 16 reactions and 16 genes.
The model assigns no subsystems; reactions are grouped by the KEGG pathway of their KEGG reaction, so a group may be only a fragment of its pathway. Arrows are two-way because the pipeline did not curate directions.

- H2O + 1,4-dihydroxy-2-naphthoyl-CoA(4-) ⇌ H(+) + 4-(2'-carboxyphenyl)-4-oxobutyryl-CoA in the intracellular. 4-(2-carboxyphenyl)-4-oxobutanoyl-CoA dehydratase (cyclizing) (EC 4.1.3.36), encoded by BAS4748.
- diphosphate(3-) + AMP + 4-(2'-carboxyphenyl)-4-oxobutyryl-CoA ⇌ CoA + 2-succinatobenzoate + ATP in the intracellular. O-Succinylbenzoate:CoA ligase (AMP-forming) (EC 6.2.1.26), encoded by BAS4747.
- 2-succinatobenzoate + H2O ⇌ (1R,6R)-2-(3-carboxylatopropanoyl)-6-hydroxycyclohexa-2,4-diene-1-carboxylate in the intracellular. (1R,6R)-6-hydroxy-2-succinylcyclohexa-2,4-diene-1-carboxylate hydrolyase (2-succinylbenzoate-forming) (EC 4.2.1.113), encoded by BAS4746.
- (1R,6R)-2-(3-carboxylatopropanoyl)-6-hydroxycyclohexa-2,4-diene-1-carboxylate + pyruvate ⇌ 2-succinyl-5-enolpyruvyl-6-hydroxy-3-cyclohexene-1-carboxylate in the intracellular. 2-succinyl-6-hydroxy-2,4-cyclohexadiene-1-carboxylate synthase (EC 4.2.99.20), encoded by BAS4749.
- H(+) + 2-oxoglutarate + isochorismate(2-) ⇌ CO(2) + 2-succinyl-5-enolpyruvyl-6-hydroxy-3-cyclohexene-1-carboxylate in the intracellular. 2-succinyl-5-enolpyruvyl-6-hydroxy-3-cyclohexene-1-carboxylate synthase (EC 2.2.1.9), encoded by BAS4750.
- CO(2) + homogentisate ⇌ 3-(4-hydroxyphenyl)pyruvate + dioxygen in the intracellular. 4-Hydroxyphenylpyruvate:oxygen oxidoreductase (hydroxylating,decarboxylating) (EC 1.13.11.27), encoded by BAS0226.
- 2-oxoglutarate + L-tyrosine zwitterion ⇌ 3-(4-hydroxyphenyl)pyruvate + L-glutamate in the intracellular. L-tyrosine:2-oxoglutarate aminotransferase (EC 2.6.1.1, 2.6.1.5, 2.6.1.57, 2.6.1.9), encoded by BAS1454 or BAS1428 or BAS2746.
- 1,4-dihydroxy-2-naphthoate + all-trans-Octaprenyl diphosphate ⇌ diphosphate(3-) + CO(2) + 2-Demethylmenaquinone in the intracellular. all-trans-polyprenyl diphosphate:1,4-dihydroxy-2-naphthoate polyprenyltransferase (EC 2.5.1.74), encoded by BAS2962 or BAS4752.
- H(+) + S-adenosyl-L-homocysteine + Menaquinone ⇌ S-adenosyl-L-methionine + 2-Demethylmenaquinone in the intracellular. S-adenosyl-L-methione:demethylmenaquinone methyltransferase (EC 2.1.1.163), encoded by BAS1423.
- H(+) + Phylloquinone + S-adenosyl-L-homocysteine ⇌ S-adenosyl-L-methionine + demethylphylloquinone in the intracellular. R06859 (EC 2.1.1.163), encoded by BAS1423.
- 1,4-dihydroxy-2-naphthoate + Phytyl diphosphate ⇌ diphosphate(3-) + CO(2) + demethylphylloquinone in the intracellular. R06858 (EC 2.5.1.-), encoded by BAS2962 or BAS4752.
- S-adenosyl-L-homocysteine + 2-Polyprenyl-3-methyl-6-methoxy-1,4-benzoquinone ⇌ S-adenosyl-L-methionine + 2-Polyprenyl-6-methoxy-1,4-benzoquinone in the intracellular. R08774 (EC 2.1.1.201), encoded by BAS1423.
- H(+) + S-adenosyl-L-homocysteine + 2-Octaprenyl-3-methyl-6-methoxy-1,4-benzoquinone ⇌ S-adenosyl-L-methionine + 6-methoxy-2-octaprenyl-1,4-benzoquinone in the intracellular. methyltransferase (EC 2.1.1.163, 2.1.1.201), encoded by BAS1423.
- chorismate(2-) ⇌ isochorismate(2-) in the intracellular. chorismate hydroxymutase (EC 5.4.4.2, 5.4.99.6), encoded by BAS2205 or BAS4751.
- H(+) + NADH(2-) + Menaquinone ⇌ NAD(+) + Menaquinol in the intracellular. NADH:menaquinone oxidoreductase (EC 1.6.5.2), encoded by BAS3112 or BAS4826.
- H(+) + NADH(2-) + Phylloquinone ⇌ phyllohydroquinone + NAD(+) in the intracellular. NADH:phylloquinone oxidoreductase (EC 1.6.5.2), encoded by BAS3112 or BAS4826.

Genes: BAS4749, BAS4748, BAS4747, BAS4746, BAS4750, BAS2205, BAS4751, BAS0226, BAS1423, BAS2962, BAS4752, BAS3112, BAS4826, BAS1454, BAS1428, BAS2746

Subsystem: Ubiquinone and other terpenoid-quinone biosynthesis